Calvin-Benson-Bassham cycle in an organism or community that the file does not name
Subsystem of Latest workspace (chan-csu/OptForce_Bdoh), a genome-scale metabolic model of an organism or community that the file does not name. It holds 6 reactions and 6 genes.
The model file names no subsystems; reactions are grouped by the subsystem or pathway that their identifiers have in BiGG, VMH, KEGG or MetaCyc, so a group may be only a fragment of its pathway.

- H2O + 1,6-di-O-phosphonato-beta-D-fructofuranose => Phosphate + 6-O-phosphonato-beta-D-fructofuranose. D-fructose 1,6-diphosphatase, encoded by CLAU_0866.
- D-Xylulose5-phosphate + D-Erythrose4-phosphate <=> Glyceraldehyde3-phosphate + 6-O-phosphonato-beta-D-fructofuranose. D-Fructose 6-phosphate:D-glyceraldehyde-3-phosphate glycolaldehyde transferase, encoded by CLAU_0629 or CLAU_2358.
- Glyceraldehyde3-phosphate + Sedoheptulose7-phosphate <=> D-Xylulose5-phosphate + ribose-5-phosphate. Sedoheptulose-7-phosphate:D-glyceraldehyde-3-phosphate, encoded by CLAU_0629 or CLAU_2358.
- ribose-5-phosphate <=> D-Ribulose5-phosphate. D-Ribose-5-phosphate ketol-isomerase, encoded by CLAU_2278.
- ATP + D-Ribulose5-phosphate => H+ + ADP + D-Ribulose 1,5-bisphosphate. ATP:D-ribulose-5-phosphate 1-phosphotransferase, encoded by CLAU_2325.
- D-Ribulose5-phosphate <=> D-Xylulose5-phosphate. D-Ribulose-5-phosphate 3-epimerase, encoded by CLAU_3263.

Genes: CLAU_2325, CLAU_0866, CLAU_3263, CLAU_2278, CLAU_0629, CLAU_2358